De Novo Triacylglycerol Biosynthesis TG(i-21:0/21:0/i-24:0) (SMP0148292)

Organism: Mus musculus
Category: Metabolite Pathway / Metabolic

Summary
A triglyceride (TG, triacylglycerol, TAG, or triacylglyceride) is an ester derived from glycerol and three fatty acids. Triglycerides are the main constituents of body fat in humans and other animals, as well as vegetable fat. They are also present in the blood to enable the bidirectional transference of adipose fat and blood glucose from the liver, and are a major component of human skin oils. (Wikipedia) De novo biosynthesis of triglycerides is also known as the phosphatidic acid pathway, and it is mainly associated with the liver and adipose tissue. All membrane-localized enzymes are coloured dark green in the image. First, dihydroxyacetone phosphate (or glycerone phosphate) from glycolysis is used by the cytosolic enzyme glycerol-3-phosphate dehydrogenase [NAD(+)] to synthesize sn-glycerol 3-phosphate. Second, the mitochondrial outer membrane enzyme glycerol-3-phosphate acyltransferase esterifies an acyl-group to the sn-1 position of sn-glycerol 3-phosphate to form 1-acyl-sn-glycerol 3-phosphate (lysophosphatidic acid or LPA). The next three steps are localized to the endoplasmic reticulum membrane. The enzyme 1-acyl-sn-glycerol-3-phosphate acyltransferase converts LPA into phosphatidic acid (1,2-diacyl-sn-glycerol 3-phosphate) by esterifying an acyl-group to the sn-2 position of the glycerol backbone. Next, magnesium-dependent phosphatidate phosphatase catalyzes the conversion of phosphatidic acid into diacylglycerol. Last, the enzyme diacylglycerol O-acyltransferase synthesizes triacylglycerol from diacylglycerol and a fatty acyl-CoA.

Reactions among these elements
1. Dihydroxyacetone phosphate + NADH => Glycerol 3-phosphate + NAD; enzyme: Glycerol-3-phosphate dehydrogenase [NAD(+)], cytoplasmic (Gpd1)
2. Isoheneicosanoyl-CoA + Glycerol 3-phosphate => Coenzyme A + LysoPA(i-21:0/0:0); enzyme: Glycerol-3-phosphate acyltransferase (Gpam)
3. LysoPA(i-21:0/0:0) + Heneicosanoyl-CoA => Coenzyme A + PA(i-21:0/21:0); enzyme: 1-Acyl-sn-glycerol-3-phosphate acyltransferase
4. PA(i-21:0/21:0) + Water => DG(i-21:0/21:0/0:0) + Phosphate; enzyme: Phosphatidate phosphatase
5. DG(i-21:0/21:0/0:0) + Isotetracosanoyl-CoA => TG(i-21:0/21:0/i-24:0) + Coenzyme A; enzyme: Diacylglycerol O-acyltransferase

Proteins
Glycerol-3-phosphate dehydrogenase [NAD(+)], cytoplasmic (Gpd1, P13707)

Metabolites
Coenzyme A; DG(i-21:0/21:0/0:0); Dihydroxyacetone phosphate; Glycerol 3-phosphate; Heneicosanoyl-CoA; Hydrogen Ion; Isoheneicosanoyl-CoA; Isotetracosanoyl-CoA; LysoPA(i-21:0/0:0); NAD; NADH; PA(i-21:0/21:0); Phosphate; TG(i-21:0/21:0/i-24:0); Water

References
PMID 3027100, PMID 3755721, PMID 3015943, PMID 1721057, PMID 16682971, PMID 16141072, PMID 9299423, PMID 14656967, PMID 15367102, PMID 11792863, PMID 11138012, PMID 9789033